Cardiolipin Biosynthesis CL(10:0/16:1(11Z)/16:1(9Z)/20:1(13Z)) (PW005351)

Organism: Saccharomyces cerevisiae S288C
Source: YMDB

Reactions of these enzymes among the pathway's metabolites
1. PA(10:0/16:1(11Z)) + Hydrogen Ion + Cytidine triphosphate => Pyrophosphate + CDP-DG(10:0/16:1(11Z)); enzyme: Phosphatidate cytidylyltransferase (CDS1), Phosphatidate cytidylyltransferase, mitochondrial (TAM41)
2. CDP-DG(10:0/16:1(11Z)) + Glycerol 3-phosphate => PGP(16:0/16:0) + Hydrogen Ion + Cytidine monophosphate; enzyme: CDP-diacylglycerol--glycerol-3-phosphate 3-phosphatidyltransferase (PGS1)
3. PGP(16:0/16:0) + water => phosphate + PG(16:0/16:0); enzyme: Phosphatidylglycerophosphatase GEP4, mitochondrial (GEP4)
4. PG(16:0/16:0) + CDP-DG(16:1(9Z)/20:1(13Z)) => Cytidine monophosphate + Hydrogen Ion + CL(10:0/16:1(11Z)/16:1(9Z)/20:1(13Z)); enzyme: Cardiolipin synthase (CRD1)
5. CL(10:0/16:1(11Z)/16:1(9Z)/20:1(13Z)) => 1-MLCL(0:0/16:0/16:0/16:0); enzyme: Cld1p (N1P9W4)
6. 2-MLCL(16:0/16:0/16:0/0:0) => CL(10:0/16:1(11Z)/16:1(9Z)/20:1(13Z)); enzyme: Taz1p (N1NWI7)

Proteins
Probable 1-acyl-sn-glycerol-3-phosphate acyltransferase (SLC1, YDL052C, P33333); Glycerol-3-phosphate O-acyltransferase 1 (GPT1, YBL011W, P32784); Glycerol-3-phosphate O-acyltransferase 2 (GPT2, YKR067W, P36148); Lysophospholipid acyltransferase (ALE1, YOR175C, Q08548); CDP-diacylglycerol--glycerol-3-phosphate 3-phosphatidyltransferase (PGS1, YCL004W, P25578); Phosphatidate cytidylyltransferase (CDS1, YBR029C, P38221); Cardiolipin synthase (CRD1, YDL142C, Q07560); Lipase 5 (TGL5, YOR081C, Q12043); Lipase 4 (TGL4, YKR089C, P36165); Phosphatidylglycerophosphatase GEP4, mitochondrial (GEP4, YHR100C, P38812); Taz1p (N1NWI7); Cld1p (N1P9W4); Mitochondrial distribution and morphology protein 35 (MDM35, YKL053C-A, O60200); Mitochondrial distribution and morphology protein 10 (MDM10, YAL010C, P18409); Maintenance of mitochondrial morphology protein 1 (MMM1, YLL006W, P41800); Mitochondrial distribution and morphology protein 34 (MDM34, YGL219C, P53083); Phosphatidate cytidylyltransferase, mitochondrial (TAM41, YGR046W, P53230); Protein UPS1, mitochondrial (UPS1, YLR193C, Q05776); Lysophosphatidic acid:oleoyl-CoA acyltransferase 1 (LOA1, YPR139C, Q06508); Mitochondrial distribution and morphology protein 12 (MDM12, YOL009C, Q92328)

Metabolites
Coenzyme A; Glycerol 3-phosphate; Pyrophosphate; LPA(16:0/0:0); Cytidine triphosphate; Palmityl-CoA; Dihydroxyacetone phosphate; Cytidine monophosphate; NADPH; NADP; hexadec-2-enoyl-CoA; palmitoyl-CoA; hydron; water; phosphate; PA(16:0/16:1(9Z)); CL(10:0/16:1(11Z)/16:1(9Z)/20:1(13Z)); 1-MLCL(0:0/16:0/16:0/16:0); 2-MLCL(16:0/16:0/16:0/0:0); CDP-DG(10:0/16:1(11Z)); CDP-DG(16:1(9Z)/20:1(13Z)); PA(10:0/16:1(11Z)); PGP(16:0/16:0); PG(16:0/16:0); Glycerone phosphate